One subsystem of AGORA2 Escherichia coli 2741950, a genome-scale metabolic model of Escherichia coli 2741950, version 2.01: 13 reactions and 21 genes.

reaction | equation | compartment | EC | gene rule | PMID
S-Alkyl-L-cysteine S-oxide alkyl-sulfenate-lyase | S-Alkyl-L-cysteine S-oxide ⇌ 2-aminoacrylic acid + Alkyl sulfenate | cytosol | - | EC2741950_RS18265 | -
Adenosine phosphosulfate reductase (Menaquinol) | Menaquinol 8 + Phosphoadenosine phosphosulfate → 2 H+ + Menaquinone 8 + adenosine 3,5-bismonophosphate(4-) + Sulfite | cytosol | 1.8.4.8 | 1116009.3.3287_12.peg | -
sulfite reductase (NADPH2) | 5 H+ + 3 NADPH + Sulfite → 3 H2O + Hydrogen sulfide + 3 NADP+ | cytosol | 1.8.1.2 | 1116009.3.3288_14.peg or 1116009.3.3289_15.peg | -
Thiosulfate thiol sulfurtransferase | 2 Reduced glutathione + thiosulfate(2-) ⇌ Oxidized glutathione + Hydrogen sulfide + Sulfite | cytosol | - | WP_000577988.1 | -
Thiosulfate Sulfurtransferase | hydrogen cyanide + thiosulfate(2-) ⇌ H+ + Sulfite + thiocyanate | cytosol | 2.8.1.1 | EC2741950_RS20365 | -
thiol-containing-reductant:hydroperoxide oxidoreductase | 2 Aryl thiol + Hydroperoxide ⇌ H2O + alcohol + Oxidized thiol-containing reductant (R-S-S-R) | cytosol | - | WP_000152290.1 or WP_001068682.1 | -
S-Methyl-3-phospho-1-thio-D-glycerate phosphohydrolase | H2O + S-Methyl-3-phospho-1-thio-D-glycerate ⇌ H+ + S-Methyl-1-thio-D-glycerate + phosphate | cytosol | - | EC2741950_RS20165 or WP_000032691.1 | -
Sulfoacetaldehyde acetyltransferase | phosphate + Sulfoacetaldehyde → Acetyl phosphate + H+ + Sulfite | cytosol | 2.3.3.15 | EC2741950_RS03465 or WP_001285927.1 | -
Sulfate adenyltransferase | ATP + GTP + H2O + sulfate → 5-adenylyl sulfate(2-) + GDP + phosphate + Diphosphate | cytosol | 2.7.7.4 | EC2741950_RS16635 and (EC2741950_RS16640 or WP_000372108.1) | -
Taurine dioxygenase | 2-Oxoglutarate + O2 + Taurine → Aminoacetaldehyde + CO2 + H+ + Sulfite + Succinate | cytosol | 1.14.11.17 | EC2741950_RS03625 | -
FMN-dependent monooxygenase taurine | Reduced FMN + O2 + Taurine → Aminoacetaldehyde + FMN + H2O + H+ + Sulfite | cytosol | - | EC2741950_RS06615 or WP_001397029.1 | -
AMP,sulfite:thioredoxin-disulfide oxidoreductase(adenosine-5-phosphosulfate-forming) | H2O + Phosphoadenosine phosphosulfate + Reduced thioredoxin → AMP + 2 H+ + phosphate + Sulfite + Oxidized thioredoxin | cytosol | 1.8.4.10 | EC2741950_RS16700 and unknown gene | -
Thioredoxin reductase (EC 1.8.1.9) | H+ + NADPH + Oxidized thioredoxin ⇌ NADP+ + Reduced thioredoxin | cytosol | 1.8.1.9 | WP_000537418.1 or EC2741950_RS06375 | -

Subsystem: Sulfur metabolism